Biosynthesis of cofactors - Halioglobus maricola (part 1 of 2)
KEGG pathway halc01240
Organism: Halioglobus maricola (Prokaryotes > Bacteria > other Gammaproteobacteria > Halioglobus)
The steps and any description are KEGG's general ones. This genome's genes are matched to them by orthology.
Class: Pathway map

[Heme biosynthesis, plants and bacteria, glutamate => heme (module M00121, complete in this genome)]
(1) L-Glutamate => L-Glutamyl-tRNA(Glu). tRNA(Glu) + L-Glutamate + ATP <=> L-Glutamyl-tRNA(Glu) + Diphosphate + AMP (R05578, EC 6.1.1.17). Catalysed by glutamyl-tRNA synthetase: EY643_08755.
(2) L-Glutamyl-tRNA(Glu) => (S)-4-Amino-5-oxopentanoate. L-Glutamyl-tRNA(Glu) + NADPH + H+ <=> (S)-4-Amino-5-oxopentanoate + tRNA(Glu) + NADP+ (R04109, EC 1.2.1.70). Catalysed by glutamyl-tRNA reductase: EY643_03640.
(3) (S)-4-Amino-5-oxopentanoate => 5-Aminolevulinate. 5-Aminolevulinate <=> (S)-4-Amino-5-oxopentanoate (R02272, EC 5.4.3.8). Catalysed by glutamate-1-semialdehyde 2,1-aminomutase: hemL (EY643_01930), EY643_07175.
(4) 5-Aminolevulinate => Porphobilinogen. 2 5-Aminolevulinate <=> Porphobilinogen + 2 H2O (R00036, EC 4.2.1.24). Catalysed by porphobilinogen synthase: hemB (EY643_01925).
(5) Porphobilinogen => Hydroxymethylbilane. 4 Porphobilinogen + H2O <=> Hydroxymethylbilane + 4 Ammonia (R00084, EC 2.5.1.61). Catalysed by hydroxymethylbilane synthase: hemC (EY643_16465).
(6) Hydroxymethylbilane => Uroporphyrinogen III. Hydroxymethylbilane <=> Uroporphyrinogen III + H2O (R03165, EC 4.2.1.75). Catalysed by uroporphyrinogen-III synthase: EY643_16460.
(7) Uroporphyrinogen III => Coproporphyrinogen III. Uroporphyrinogen III <=> Coproporphyrinogen III + 4 CO2 (R03197, EC 4.1.1.37). Catalysed by uroporphyrinogen decarboxylase: EY643_18545.
(8) Coproporphyrinogen III => Protoporphyrinogen IX. Coproporphyrinogen III + Oxygen <=> Protoporphyrinogen IX + 2 CO2 + 2 H2O (R03220, EC 1.3.3.3). Catalysed by coproporphyrinogen III oxidase: EY643_00110. Alternatively: Coproporphyrinogen III + 2 S-Adenosyl-L-methionine <=> Protoporphyrinogen IX + 2 CO2 + 2 L-Methionine + 2 5'-Deoxyadenosine (R06895, EC 1.3.98.3). Catalysed by oxygen-independent coproporphyrinogen III oxidase: hemN (EY643_13195).
(9) Protoporphyrinogen IX => Protoporphyrin. Protoporphyrinogen IX + 3 Oxygen <=> Protoporphyrin + 3 Hydrogen peroxide (R03222, EC 1.3.3.4). Catalysed by protoporphyrinogen/coproporphyrinogen III oxidase: EY643_16875. Alternatively: Protoporphyrinogen IX + 3 Acceptor <=> Protoporphyrin + 3 Reduced acceptor (R12605, EC 1.3.99.-). Catalysed by protoporphyrinogen IX oxidase: EY643_01935.
(10) Protoporphyrin => Heme. Protoporphyrin + Fe2+ <=> Heme + 2 H+ (R00310, EC 4.98.1.1). Catalysed by protoporphyrin/coproporphyrin ferrochelatase: EY643_14805.

[Riboflavin biosynthesis, plants and bacteria, GTP => riboflavin/FMN/FAD (module M00125, complete in this genome)]
(1) GTP => 2,5-Diamino-6-(5-phospho-D-ribosylamino)pyrimidin-4(3H)-one. GTP + 4 H2O <=> Formate + 2,5-Diamino-6-(5-phospho-D-ribosylamino)pyrimidin-4(3H)-one + 2 Orthophosphate (R00425, EC 3.5.4.25). Catalysed by GTP cyclohydrolase II: ribA (EY643_02855); 3,4-dihydroxy 2-butanone 4-phosphate synthase / GTP cyclohydrolase II: ribB (EY643_02825), ribB (EY643_09215).
(2) 2,5-Diamino-6-(5-phospho-D-ribosylamino)pyrimidin-4(3H)-one => 5-Amino-6-(5'-phosphoribosylamino)uracil. 2,5-Diamino-6-(5-phospho-D-ribosylamino)pyrimidin-4(3H)-one + H2O <=> 5-Amino-6-(5'-phosphoribosylamino)uracil + Ammonia (R03459, EC 3.5.4.26). Catalysed by diaminohydroxyphosphoribosylaminopyrimidine deaminase / 5-amino-6-(5-phosphoribosylamino)uracil reductase: ribD (EY643_02815).
(3) 5-Amino-6-(5'-phosphoribosylamino)uracil => 5-Amino-6-(5'-phospho-D-ribitylamino)uracil. 5-Amino-6-(5'-phospho-D-ribitylamino)uracil + NADP+ <=> 5-Amino-6-(5'-phosphoribosylamino)uracil + NADPH + H+ (R03458, EC 1.1.1.193). Catalysed by diaminohydroxyphosphoribosylaminopyrimidine deaminase / 5-amino-6-(5-phosphoribosylamino)uracil reductase: ribD.
(4) 5-Amino-6-(5'-phospho-D-ribitylamino)uracil => 5-Amino-6-(1-D-ribitylamino)uracil. 5-Amino-6-(5'-phospho-D-ribitylamino)uracil + H2O <=> 5-Amino-6-(1-D-ribitylamino)uracil + Orthophosphate (R07280, EC 3.1.3.104). Catalysed by FMN hydrolase / 5-amino-6-(5-phospho-D-ribitylamino)uracil phosphatase: EY643_16510.
(5) New starting compound: D-Ribulose 5-phosphate => L-3,4-Dihydroxybutan-2-one 4-phosphate. D-Ribulose 5-phosphate <=> L-3,4-Dihydroxybutan-2-one 4-phosphate + Formate (R07281, EC 4.1.99.12). Catalysed by 3,4-dihydroxy 2-butanone 4-phosphate synthase / GTP cyclohydrolase II: ribB.
(6) 5-Amino-6-(1-D-ribitylamino)uracil + L-3,4-Dihydroxybutan-2-one 4-phosphate => 6,7-Dimethyl-8-(D-ribityl)lumazine. 5-Amino-6-(1-D-ribitylamino)uracil + L-3,4-Dihydroxybutan-2-one 4-phosphate <=> 6,7-Dimethyl-8-(D-ribityl)lumazine + 2 H2O + Orthophosphate (R04457, EC 2.5.1.78). Catalysed by 6,7-dimethyl-8-ribityllumazine synthase: EY643_02830.
(7) 6,7-Dimethyl-8-(D-ribityl)lumazine => Riboflavin. 2 6,7-Dimethyl-8-(D-ribityl)lumazine <=> Riboflavin + 5-Amino-6-(1-D-ribitylamino)uracil (R00066, EC 2.5.1.9). Catalysed by riboflavin synthase: EY643_02820.
(8) Riboflavin => FMN. ATP + Riboflavin <=> ADP + FMN (R00549, EC 2.7.1.26). Catalysed by riboflavin kinase / FMN adenylyltransferase: EY643_03750.
(9) FMN => FAD. ATP + FMN <=> Diphosphate + FAD (R00161, EC 2.7.7.2). Catalysed by riboflavin kinase / FMN adenylyltransferase: EY643_03750.

[Ubiquinone biosynthesis, prokaryotes, chorismate (+ polyprenyl-PP) => ubiquinol (module M00117, complete in this genome)]
(1) Chorismate <=> 4-Hydroxybenzoate. 4-Hydroxybenzoate + Pyruvate <=> Chorismate (R01302, EC 4.1.3.40). Catalysed by chorismate lyase: EY643_19270.
(2) 4-Hydroxybenzoate + all-trans-Polyprenyl diphosphate => 4-Hydroxy-3-polyprenylbenzoate. all-trans-Polyprenyl diphosphate + 4-Hydroxybenzoate <=> 4-Hydroxy-3-polyprenylbenzoate + Diphosphate (R05000, EC 2.5.1.39). Catalysed by 4-hydroxybenzoate polyprenyltransferase: EY643_19275.
(3) 4-Hydroxy-3-polyprenylbenzoate => 2-Polyprenylphenol. 2-Polyprenylphenol + CO2 <=> 4-Hydroxy-3-polyprenylbenzoate (R04985, EC 4.1.1.98). Catalysed by 4-hydroxy-3-polyprenylbenzoate decarboxylase: EY643_15755; flavin prenyltransferase: EY643_18250.
(4) 2-Polyprenylphenol => 2-Polyprenyl-6-hydroxyphenol. 2-Polyprenylphenol + NADPH + H+ + Oxygen <=> 2-Polyprenyl-6-hydroxyphenol + NADP+ + H2O (R08768, EC 1.14.13.240). Catalysed by 2-polyprenylphenol 6-hydroxylase: EY643_18480.
(5) 2-Polyprenyl-6-hydroxyphenol => 2-Polyprenyl-6-methoxyphenol. 2-Polyprenyl-6-hydroxyphenol + S-Adenosyl-L-methionine <=> 2-Polyprenyl-6-methoxyphenol + S-Adenosyl-L-homocysteine (R08769, EC 2.1.1.222). Catalysed by 2-polyprenyl-6-hydroxyphenyl methylase / 3-demethylubiquinone-9 3-methyltransferase: ubiG (EY643_06485).
(6) 2-Polyprenyl-6-methoxyphenol => 2-Methoxy-6-all-trans-polyprenyl-1,4-benzoquinol. 2-Polyprenyl-6-methoxyphenol + Oxygen <=> 2-Methoxy-6-all-trans-polyprenyl-1,4-benzoquinol + H2O (R12658, EC 1.14.13.-). Catalysed by 2-octaprenyl-6-methoxyphenol hydroxylase: EY643_18485.
(7) 2-Methoxy-6-all-trans-polyprenyl-1,4-benzoquinol => 5-Methoxy-2-methyl-3-(all-trans-polyprenyl)benzene-1,4-diol. S-Adenosyl-L-methionine + 2-Methoxy-6-all-trans-polyprenyl-1,4-benzoquinol <=> S-Adenosyl-L-homocysteine + 5-Methoxy-2-methyl-3-(all-trans-polyprenyl)benzene-1,4-diol (R09737, EC 2.1.1.201). Catalysed by demethylmenaquinone methyltransferase / 2-methoxy-6-polyprenyl-1,4-benzoquinol methylase: ubiE (EY643_18645).
(8) 5-Methoxy-2-methyl-3-(all-trans-polyprenyl)benzene-1,4-diol => 3-Demethylubiquinol. 5-Methoxy-2-methyl-3-(all-trans-polyprenyl)benzene-1,4-diol + Reduced acceptor + Oxygen <=> 3-Demethylubiquinol + Acceptor + H2O (R12067, EC 1.14.99.60). Catalysed by 3-demethoxyubiquinol 3-hydroxylase: coq7 (EY643_01825).
(9) 3-Demethylubiquinol => Ubiquinol. S-Adenosyl-L-methionine + 3-Demethylubiquinol <=> S-Adenosyl-L-homocysteine + Ubiquinol (R12657, EC 2.1.1.64). Catalysed by 2-polyprenyl-6-hydroxyphenyl methylase / 3-demethylubiquinone-9 3-methyltransferase: ubiG.

[Siroheme biosynthesis, glutamyl-tRNA => siroheme (module M00846, complete in this genome)]
(1) L-Glutamyl-tRNA(Glu) => (S)-4-Amino-5-oxopentanoate. Reaction R04109 (EY643_03640), as in step 2 of module M00121.
(2) (S)-4-Amino-5-oxopentanoate => 5-Aminolevulinate. Reaction R02272 (hemL, EY643_07175), as in step 3 of module M00121.
(3) 5-Aminolevulinate => Porphobilinogen. Reaction R00036 (hemB), as in step 4 of module M00121.
(4) Porphobilinogen => Hydroxymethylbilane. Reaction R00084 (hemC), as in step 5 of module M00121.
(5) Hydroxymethylbilane => Uroporphyrinogen III. Reaction R03165 (EY643_16460), as in step 6 of module M00121.
(6) Uroporphyrinogen III => Precorrin 2. 2 S-Adenosyl-L-methionine + Uroporphyrinogen III <=> 2 S-Adenosyl-L-homocysteine + Precorrin 2 (R03194, EC 2.1.1.107). Catalysed by uroporphyrin-III C-methyltransferase / precorrin-2 dehydrogenase / sirohydrochlorin ferrochelatase: cobA (EY643_10110); uroporphyrin-III C-methyltransferase: EY643_16455.
(7) Precorrin 2 => Sirohydrochlorin. Precorrin 2 + NAD+ <=> Sirohydrochlorin + NADH + H+ (R03947, EC 1.3.1.76). Catalysed by uroporphyrin-III C-methyltransferase / precorrin-2 dehydrogenase / sirohydrochlorin ferrochelatase: cobA.
(8) Sirohydrochlorin => Siroheme. Siroheme + 2 H+ <=> Fe2+ + Sirohydrochlorin (R02864, EC 4.99.1.4). Catalysed by uroporphyrin-III C-methyltransferase / precorrin-2 dehydrogenase / sirohydrochlorin ferrochelatase: cobA.

[Tetrahydrofolate biosynthesis, GTP => THF (module M00126, complete in this genome)]
(1) GTP => Formamidopyrimidine nucleoside triphosphate. GTP + H2O <=> Formamidopyrimidine nucleoside triphosphate (R00428, EC 3.5.4.16). Catalysed by GTP cyclohydrolase IA: folE (EY643_10460), folE (EY643_12150).
(2) Formamidopyrimidine nucleoside triphosphate => 2,5-Diaminopyrimidine nucleoside triphosphate. Formamidopyrimidine nucleoside triphosphate + H2O <=> 2,5-Diaminopyrimidine nucleoside triphosphate + Formate (R05046, EC 3.5.4.16). Catalysed by GTP cyclohydrolase IA: folE.
(3) 2,5-Diaminopyrimidine nucleoside triphosphate <=> 2,5-Diamino-6-(5'-triphosphoryl-3',4'-trihydroxy-2'-oxopentyl)-amino-4-oxopyrimidine (R05048, EC 3.5.4.16). Catalysed by GTP cyclohydrolase IA: folE.
(4) 2,5-Diamino-6-(5'-triphosphoryl-3',4'-trihydroxy-2'-oxopentyl)-amino-4-oxopyrimidine => 7,8-Dihydroneopterin 3'-triphosphate. 7,8-Dihydroneopterin 3'-triphosphate + H2O <=> 2,5-Diamino-6-(5'-triphosphoryl-3',4'-trihydroxy-2'-oxopentyl)-amino-4-oxopyrimidine (R04639, EC 3.5.4.16). Catalysed by GTP cyclohydrolase IA: folE.
(5) 7,8-Dihydroneopterin 3'-triphosphate => Dihydroneopterin phosphate. Reaction R04638. No gene is listed for this step.
(6) Dihydroneopterin phosphate => 7,8-Dihydroneopterin. Reaction R04621. No gene is listed for this step.
* Alternative to steps 5-6: 7,8-Dihydroneopterin 3'-triphosphate => 7,8-Dihydroneopterin. 7,8-Dihydroneopterin 3'-triphosphate + 3 H2O <=> 7,8-Dihydroneopterin + 3 Orthophosphate (R04620, EC 3.1.3.1). Catalysed by alkaline phosphatase: EY643_06060; alkaline phosphatase D: EY643_15145.
(7) 7,8-Dihydroneopterin => 6-(Hydroxymethyl)-7,8-dihydropterin. 7,8-Dihydroneopterin <=> Glycolaldehyde + 6-(Hydroxymethyl)-7,8-dihydropterin (R03504, EC 4.1.2.25). Catalysed by 7,8-dihydroneopterin aldolase/epimerase/oxygenase: folB (EY643_01635).
(8) 6-(Hydroxymethyl)-7,8-dihydropterin => 6-Hydroxymethyl-7,8-dihydropterin diphosphate. ATP + 6-(Hydroxymethyl)-7,8-dihydropterin <=> AMP + 6-Hydroxymethyl-7,8-dihydropterin diphosphate (R03503, EC 2.7.6.3). Catalysed by 2-amino-4-hydroxy-6-hydroxymethyldihydropteridine diphosphokinase: folK (EY643_01640), folK (EY643_16375).
(9) From the product of step 7: 6-(Hydroxymethyl)-7,8-dihydropterin => Dihydropteroate. 6-(Hydroxymethyl)-7,8-dihydropterin + 4-Aminobenzoate <=> Dihydropteroate + H2O (R03066, EC 2.5.1.15). Catalysed by dihydropteroate synthase: folP (EY643_03520).
(10) From the product of step 8: 6-Hydroxymethyl-7,8-dihydropterin diphosphate => Dihydropteroate. 6-Hydroxymethyl-7,8-dihydropterin diphosphate + 4-Aminobenzoate <=> Diphosphate + Dihydropteroate (R03067, EC 2.5.1.15). Catalysed by dihydropteroate synthase: folP.
(11) Dihydropteroate => Dihydrofolate. ATP + Dihydropteroate + L-Glutamate <=> ADP + Orthophosphate + Dihydrofolate (R02237, EC 6.3.2.12, 6.3.2.17). Catalysed by dihydrofolate synthase / folylpolyglutamate synthase: EY643_11255.
(12) Dihydrofolate <=> Tetrahydrofolate. Tetrahydrofolate + NAD+ <=> Dihydrofolate + NADH + H+ (R00936, EC 1.5.1.3). Catalysed by dihydrofolate reductase: EY643_08015, EY643_18435. Alternatively: Tetrahydrofolate + NADP+ <=> Dihydrofolate + NADPH + H+ (R00939, EC 1.5.1.3). Catalysed by dihydrofolate reductase: EY643_08015, EY643_18435.

[Pyridoxal phosphate biosynthesis, erythrose-4P => pyridoxal-P (module M00124, complete in this genome)]
(1) D-Erythrose 4-phosphate <=> 4-Phospho-D-erythronate. D-Erythrose 4-phosphate + NAD+ + H2O <=> 4-Phospho-D-erythronate + NADH + H+ (R01825, EC 1.2.1.72). Catalysed by D-erythrose 4-phosphate dehydrogenase: gapA (EY643_19005).
(2) 4-Phospho-D-erythronate <=> 2-Oxo-3-hydroxy-4-phosphobutanoate. 4-Phospho-D-erythronate + NAD+ <=> 2-Oxo-3-hydroxy-4-phosphobutanoate + NADH + H+ (R04210, EC 1.1.1.290). Catalysed by erythronate-4-phosphate dehydrogenase: EY643_10415.
(3) 2-Oxo-3-hydroxy-4-phosphobutanoate <=> O-Phospho-4-hydroxy-L-threonine. O-Phospho-4-hydroxy-L-threonine + 2-Oxoglutarate <=> 2-Oxo-3-hydroxy-4-phosphobutanoate + L-Glutamate (R05085, EC 2.6.1.52). Catalysed by phosphoserine aminotransferase: serC (EY643_06500).
(4) O-Phospho-4-hydroxy-L-threonine => 2-Amino-3-oxo-4-phosphonooxybutyrate. O-Phospho-4-hydroxy-L-threonine + NAD+ <=> 2-Amino-3-oxo-4-phosphonooxybutyrate + NADH + H+ (R05681, EC 1.1.1.262). Catalysed by 4-hydroxythreonine-4-phosphate dehydrogenase: pdxA (EY643_01760).
(5) 2-Amino-3-oxo-4-phosphonooxybutyrate => 3-Amino-2-oxopropyl phosphate. 2-Amino-3-oxo-4-phosphonooxybutyrate <=> 3-Amino-2-oxopropyl phosphate + CO2 (R07406, EC 1.1.1.262). Catalysed by 4-hydroxythreonine-4-phosphate dehydrogenase: pdxA.
(6) 3-Amino-2-oxopropyl phosphate => Pyridoxine phosphate. 3-Amino-2-oxopropyl phosphate + 1-Deoxy-D-xylulose 5-phosphate <=> Pyridoxine phosphate + Orthophosphate + 2 H2O (R05838, EC 2.6.99.2). Catalysed by pyridoxine 5-phosphate synthase: EY643_06425.
(7) Pyridoxine phosphate => Pyridoxal phosphate. Pyridoxine phosphate + Oxygen <=> Hydrogen peroxide + Pyridoxal phosphate (R00278, EC 1.4.3.5). Catalysed by pyridoxamine 5'-phosphate oxidase: pdxH (EY643_02175).

[Pyrimidine ribonucleotide biosynthesis, UMP => UDP/UTP,CDP/CTP (module M00052, complete in this genome)]
(1) UMP <=> UDP. ATP + UMP <=> ADP + UDP (R00158, EC 2.7.4.22). Catalysed by uridylate kinase: EY643_14065.
(2) UDP <=> UTP. ATP + UDP <=> ADP + UTP (R00156, EC 2.7.4.6). Catalysed by nucleoside-diphosphate kinase: EY643_05160.
(3) UTP => CTP. ATP + UTP + Ammonia <=> ADP + Orthophosphate + CTP (R00571, EC 6.3.4.2). Catalysed by CTP synthase: EY643_07575. Alternatively: ATP + UTP + L-Glutamine + H2O <=> ADP + Orthophosphate + CTP + L-Glutamate (R00573, EC 6.3.4.2). Catalysed by CTP synthase: EY643_07575.
(4) CTP <=> CDP. ATP + CDP <=> ADP + CTP (R00570, EC 2.7.4.6). Catalysed by nucleoside-diphosphate kinase: EY643_05160.

[NAD biosynthesis, aspartate => quinolinate => NAD (module M00115, complete in this genome)]
(1) L-Aspartate => Iminoaspartate. L-Aspartate + Oxygen <=> Iminoaspartate + Hydrogen peroxide (R00481, EC 1.4.3.16). Catalysed by L-aspartate oxidase: EY643_13115.
(2) Iminoaspartate => Quinolinate. Quinolinate + 2 H2O + Orthophosphate <=> Iminoaspartate + Glycerone phosphate (R04292, EC 2.5.1.72). Catalysed by quinolinate synthase: nadA (EY643_14340).
(3) Quinolinate => Nicotinate D-ribonucleotide. Nicotinate D-ribonucleotide + Diphosphate + CO2 <=> Quinolinate + 5-Phospho-alpha-D-ribose 1-diphosphate (R03348, EC 2.4.2.19). Catalysed by nicotinate-nucleotide pyrophosphorylase (carboxylating): EY643_04725.
(4) Nicotinate D-ribonucleotide => Deamino-NAD+. ATP + Nicotinate D-ribonucleotide <=> Diphosphate + Deamino-NAD+ (R03005, EC 2.7.7.18). Catalysed by nicotinate-nucleotide adenylyltransferase: nadD (EY643_15445).
(5) Deamino-NAD+ => NAD+. ATP + Deamino-NAD+ + L-Glutamine + H2O <=> AMP + Diphosphate + NAD+ + L-Glutamate (R00257, EC 6.3.5.1). Catalysed by NAD+ synthase (glutamine-hydrolysing): EY643_03810.

[Coenzyme A biosynthesis, pantothenate => CoA (module M00120, complete in this genome)]
(1) Pantothenate => D-4'-Phosphopantothenate. ATP + Pantothenate <=> ADP + D-4'-Phosphopantothenate (R03018, EC 2.7.1.33). Catalysed by type III pantothenate kinase: EY643_03035.
(2) D-4'-Phosphopantothenate => (R)-4'-Phosphopantothenoyl-L-cysteine. CTP + D-4'-Phosphopantothenate + L-Cysteine <=> CMP + Diphosphate + (R)-4'-Phosphopantothenoyl-L-cysteine (R04231, EC 6.3.2.5). Catalysed by phosphopantothenoylcysteine decarboxylase / phosphopantothenate---cysteine ligase: coaBC (EY643_19185).
(3) (R)-4'-Phosphopantothenoyl-L-cysteine => Pantetheine 4'-phosphate. (R)-4'-Phosphopantothenoyl-L-cysteine <=> Pantetheine 4'-phosphate + CO2 (R03269, EC 4.1.1.36). Catalysed by phosphopantothenoylcysteine decarboxylase / phosphopantothenate---cysteine ligase: coaBC.
(4) Pantetheine 4'-phosphate => Dephospho-CoA. ATP + Pantetheine 4'-phosphate <=> Diphosphate + Dephospho-CoA (R03035, EC 2.7.7.3). Catalysed by pantetheine-phosphate adenylyltransferase: EY643_19155.
(5) Dephospho-CoA => CoA. ATP + Dephospho-CoA <=> ADP + CoA (R00130, EC 2.7.1.24). Catalysed by dephospho-CoA kinase: EY643_04665.

[Biotin biosynthesis, pimeloyl-ACP/CoA => biotin (module M00123, complete in this genome)]
(1) Pimeloyl-[acyl-carrier protein] => 8-Amino-7-oxononanoate. Pimeloyl-[acyl-carrier protein] + L-Alanine <=> 8-Amino-7-oxononanoate + Acyl-carrier protein + CO2 (R10124, EC 2.3.1.47). Catalysed by 8-amino-7-oxononanoate synthase: bioF (EY643_00545).
(2) New starting compound: Pimeloyl-CoA => 8-Amino-7-oxononanoate. Pimeloyl-CoA + L-Alanine <=> 8-Amino-7-oxononanoate + CoA + CO2 (R03210, EC 2.3.1.47). Catalysed by 8-amino-7-oxononanoate synthase: bioF.
(3) 8-Amino-7-oxononanoate => 7,8-Diaminononanoate. S-Adenosyl-L-methionine + 8-Amino-7-oxononanoate <=> S-Adenosyl-4-methylthio-2-oxobutanoate + 7,8-Diaminononanoate (R03231, EC 2.6.1.62). Catalysed by adenosylmethionine---8-amino-7-oxononanoate aminotransferase: EY643_09435.
(4) 7,8-Diaminononanoate => Dethiobiotin. ATP + 7,8-Diaminononanoate + CO2 <=> ADP + Orthophosphate + Dethiobiotin (R03182, EC 6.3.3.3). Catalysed by dethiobiotin synthetase: bioD (EY643_00555).
(5) Dethiobiotin => Biotin. Dethiobiotin + Sulfur donor + 2 S-Adenosyl-L-methionine + 2 e- + 2 H+ <=> Biotin + 2 L-Methionine + 2 5'-Deoxyadenosine (R01078, EC 2.8.1.6). Catalysed by biotin synthase: bioB (EY643_00540).

[Molybdenum cofactor biosynthesis, GTP => molybdenum cofactor (module M00880, complete in this genome)]
(1) GTP => (8S)-3',8-Cyclo-7,8-dihydroguanosine 5'-triphosphate. GTP + S-Adenosyl-L-methionine + Reduced acceptor <=> (8S)-3',8-Cyclo-7,8-dihydroguanosine 5'-triphosphate + 5'-Deoxyadenosine + L-Methionine + Acceptor (R09394, EC 4.1.99.22). Catalysed by GTP 3',8-cyclase: moaA (EY643_15655).
(2) (8S)-3',8-Cyclo-7,8-dihydroguanosine 5'-triphosphate => Precursor Z. (8S)-3',8-Cyclo-7,8-dihydroguanosine 5'-triphosphate + H2O <=> Precursor Z + Diphosphate (R11372, EC 4.6.1.17). Catalysed by cyclic pyranopterin monophosphate synthase: moaC (EY643_10345).
(3) Precursor Z => Molybdopterin. Precursor Z + 2 Thiocarboxy-[sulfur-carrier protein] <=> Molybdopterin + 2 Sulfur-carrier protein (R09395, EC 2.8.1.12). Catalysed by molybdopterin synthase catalytic subunit: moaE (EY643_10335).
(4) Molybdopterin => Adenylated molybdopterin. ATP + Molybdopterin <=> Diphosphate + Adenylated molybdopterin (R09726, EC 2.7.7.75). Catalysed by molybdopterin adenylyltransferase: moaB (EY643_15765).
(5) Adenylated molybdopterin => Molybdoenzyme molybdenum cofactor. Adenylated molybdopterin + Molybdate <=> Molybdoenzyme molybdenum cofactor + AMP + H2O (R09735, EC 2.10.1.1). Catalysed by molybdopterin molybdotransferase: EY643_15760.

[Adenine ribonucleotide biosynthesis, IMP => ADP,ATP (module M00049, complete in this genome)]
(1) IMP => N6-(1,2-Dicarboxyethyl)-AMP. GTP + IMP + L-Aspartate <=> GDP + Orthophosphate + N6-(1,2-Dicarboxyethyl)-AMP (R01135, EC 6.3.4.4). Catalysed by adenylosuccinate synthase: EY643_02335.
(2) N6-(1,2-Dicarboxyethyl)-AMP => AMP. N6-(1,2-Dicarboxyethyl)-AMP <=> Fumarate + AMP (R01083, EC 4.3.2.2). Catalysed by adenylosuccinate lyase: EY643_10190.
(3) AMP => ADP. ATP + AMP <=> 2 ADP (R00127, EC 2.7.4.3). Catalysed by adenylate kinase: EY643_13040.
(4) ADP => ATP. ATP + NDP <=> ADP + Nucleoside triphosphate (R00331, EC 2.7.4.6). Catalysed by nucleoside-diphosphate kinase: EY643_05160.
